# Cardiolipin Biosynthesis CL(8:0/11:0/15:0/i-18:0) (SMP0226664)

Organism: Homo sapiens
Category: Metabolite Pathway / Metabolic

## Description
Cardiolipin (CL) is an important component of the inner mitochondrial membrane where it constitutes about 20% of the total lipid composition. It is essential for the optimal function of numerous enzymes that are involved in mitochondrial energy metabolism (Wikipedia). Cardiolipin biosynthesis occurs mainly in the mitochondria, but there also exists an alternative synthesis route for CDP-diacylglycerol that takes place in the endoplasmic reticulum. This second route may supplement this pathway. All membrane-localized enzymes are coloured dark green in the image. First, dihydroxyacetone phosphate (or glycerone phosphate) from glycolysis is used by the cytosolic enzyme glycerol-3-phosphate dehydrogenase [NAD(+)] to synthesize sn-glycerol 3-phosphate. Second, the mitochondrial outer membrane enzyme glycerol-3-phosphate acyltransferase esterifies an acyl-group to the sn-1 position of sn-glycerol 3-phosphate to form 1-acyl-sn-glycerol 3-phosphate (lysophosphatidic acid or LPA). Third, the enzyme 1-acyl-sn-glycerol-3-phosphate acyltransferase converts LPA into phosphatidic acid (PA or 1,2-diacyl-sn-glycerol 3-phosphate) by esterifying an acyl-group to the sn-2 position of the glycerol backbone. PA is then transferred to the inner mitochondrial membrane to continue cardiolipin synthesis. Fourth, magnesium-dependent phosphatidate cytidylyltransferase catalyzes the conversion of PA into CDP-diacylglycerol. Fifth, CDP-diacylglycerol--glycerol-3-phosphate 3-phosphatidyltransferase synthesizes phosphatidylglycerophosphate (PGP). Sixth, phosphatidylglycerophosphatase and protein-tyrosine phosphatase dephosphorylates PGP to form phosphatidylglycerol (PG). Last, cardiolipin synthase catalyzes the synthesis of cardiolipin by transferring a phosphatidyl group from a second CDP-diacylglycerol to PG. It requires a divalent metal cation cofactor.

## Reactions among these elements
1. Dihydroxyacetone phosphate + NADH => Glycerol 3-phosphate + NAD; enzyme: Glycerol-3-phosphate dehydrogenase [NAD(+)], cytoplasmic (GPD1)
2. Octanoyl-CoA + Glycerol 3-phosphate => Coenzyme A + LysoPA(8:0/0:0); enzyme: Glycerol-3-phosphate acyltransferase (GPAM)

## Proteins
Glycerol-3-phosphate dehydrogenase [NAD(+)], cytoplasmic (GPD1, P21695); 1-Acyl-sn-glycerol-3-phosphate acyltransferase epsilon (AGPAT5, Q9NUQ2); Phosphatidate cytidylyltransferase 2 (CDS2, O95674); CDP-diacylglycerol--glycerol-3-phosphate 3-phosphatidyltransferase, mitochondrial (PGS1, Q32NB8); Phosphatidylglycerophosphatase and protein-tyrosine phosphatase 1 (PTPMT1, Q8WUK0); Cardiolipin synthase (CRLS1, Q9UJA2); Glycerol-3-phosphate acyltransferase

## Genes in the diagram
GPAM

## Metabolites
Coenzyme A; Cytidine monophosphate; Cytidine triphosphate; Dihydroxyacetone phosphate; Glycerol 3-phosphate; Hydrogen Ion; LysoPA(8:0/0:0); NAD; NADH; Octanoyl-CoA; PG(16:0/16:0); Phosphate; Pyrophosphate; Undecanoyl-CoA; Water

## References
PMID 16678169, PMID 21173190, PMID 22409430, PMID 18238778, PMID 24549054, PMID 7772607, PMID 14702039, PMID 17974005